AGORA2 Escherichia coli B088: Nucleotide interconversion
Organism: Escherichia coli B088
86 reactions and 73 genes.

1. 2,3-Cyclic UMP 3-nucleotidohydrolase (23PDE2), EC 3.1.4.16
   2,3-cyclic UMP(1-) + Water → 3-UMP(2-) + proton  (cytosol)
   Genes: ECCG_RS01735

2. 2,3-Cyclic CMP 3-nucleotidohydrolase (23PDE4), EC 3.1.4.16
   2,3-Cyclic CMP + Water → 3-cmp + proton  (cytosol)
   Genes: ECCG_RS01735

3. 2,3-Cyclic AMP 3-nucleotidohydrolase (23PDE7), EC 3.1.4.16
   2,3-Cyclic AMP + Water → 3-AMP(2-) + proton  (cytosol)
   Genes: ECCG_RS01735

4. 2,3-Cyclic GMP 3-nucleotidohydrolase (23PDE9), EC 3.1.4.16
   2,3-Cyclic GMP + Water → 3-GMP + proton  (cytosol)
   Genes: ECCG_RS01735

5. Adenylate Kinase (ADK1), EC 2.7.4.3
   AMP + ATP ⇌ 2 ADP  (cytosol)
   Genes: 550672.3.495_17.peg

6. Adentylate Kinase (GTP) (ADK3), EC 2.7.4.10, 2.7.4.4
   AMP + GTP ⇌ ADP + GDP  (cytosol)
   Genes: 550672.3.495_17.peg

7. Adenylate Cyclase (ADNCYC), EC 4.6.1.1
   ATP → 3,5-cyclic AMP(1-) + Diphosphate  (cytosol)
   Genes: (ECCG_RS07285 or WP_000281680.1 or ECCG_RS03680) or (ECCG_RS07285 or WP_000281680.1 or ECCG_RS03680)

8. 3, 5-Cyclic-Nucleotide Phosphodiesterase (PDE1), EC 3.1.4.17, 3.1.4.53
   3,5-cyclic AMP(1-) + Water → AMP + proton  (cytosol)
   Genes: ECCG_RS07385

9. ADPribose Diphosphatase (ADPRDP), EC 3.6.1.13
   ADPribose + Water → AMP + 2 proton + alpha-D-Ribose 5-phosphate  (cytosol)
   Genes: WP_000917117.1 or ECCG_RS07375

10. AMP nucleosidase (AMPN), EC 3.2.2.4
   AMP + Water → Adenine + alpha-D-Ribose 5-phosphate  (cytosol)
   Genes: ECCG_RS12405 or WP_001060244.1

11. adenine deaminase (ADD), EC 3.5.4.2
   Adenine + Water + proton → Hypoxanthine + Ammonium  (cytosol)
   Genes: ECCG_RS04350 or WP_001065678.1

12. hypoxanthine dehydrogenase (HXAND), EC 1.17.1.4
   Water + Hypoxanthine + Nicotinamide adenine dinucleotide → proton + Nicotinamide adenine dinucleotide - reduced + Xanthine  (cytosol)
   Genes: ECCG_RS0122385 or ECCG_RS08290 or ECCG_RS08285 or ECCG_RS08280

13. Purine-Nucleoside Phosphorylase (Xanthosine) (PUNP7), EC 2.4.2.-, 2.4.2.1
   hydrogenphosphate + xanthosine ⇌ alpha-D-Ribose 1-phosphate + Xanthine  (cytosol)
   Genes: ECCG_RS01095 or WP_000224877.1

14. Purine-Nucleoside Phosphorylase (Adenosine) (PUNP1), EC 2.4.2.1
   Adenosine + hydrogenphosphate ⇌ Adenine + alpha-D-Ribose 1-phosphate  (cytosol)
   Genes: ECCG_RS01095 or WP_000224877.1

15. Ap4A hydrolase (AP4AH), EC 3.6.1.41
   P(1),P(4)-bis(5-adenosyl) tetraphosphate(4-) + Water → 2 ADP + 2 proton  (cytosol)
   Genes: ECCG_RS00770

16. 3, 5-Bisphosphate Nucleotidase (BPNT), EC 3.1.3.7, 3.1.3.97
   Water + adenosine 3,5-bismonophosphate(4-) → AMP + hydrogenphosphate  (cytosol)
   Genes: ECCG_RS01730

17. 3,5-Cyclic-nucleotide 5-nucleotidohydrolase (CNNH)
   3,5-Cyclic nucleotide + Water ⇌ Nucleoside 5-phosphate  (cytosol)
   Genes: ECCG_RS07385

18. ATPcytidine 5-Phosphotransferase (CYTDK1), EC 2.7.1.213, 2.7.1.48
   ATP + Cytidine → ADP + CMP + proton  (cytosol)
   Genes: ECCG_RS12070 or WP_001295424.1 or (WP_000808376.1 or ECCG_RS08610)

19. cytidine kinase (GTP) (CYTDK2), EC 2.7.1.213, 2.7.1.48
   Cytidine + GTP → CMP + GDP + proton  (cytosol)
   Genes: ECCG_RS12070 or WP_001295424.1 or (WP_000808376.1 or ECCG_RS08610)

20. Cytidylate Kinase (CMP) (CYTK1), EC 2.7.4.14, 2.7.4.25
   ATP + CMP ⇌ ADP + CDP  (cytosol)
   Genes: WP_000125016.1 or ECCG_RS17980

21. adenylate kinase (CTP) (ADK5)
   AMP + CTP ⇌ ADP + CDP  (cytosol)
   Genes: 550672.3.495_17.peg

22. Nucleoside-Diphosphate Kinase (ATP:CDP) (NDPK3), EC 2.7.4.6
   ATP + CDP ⇌ ADP + CTP  (cytosol)
   Genes: ECCG_RS09865 or WP_000963837.1

23. dCTP deaminase (DCTPD2), EC 3.5.4.13
   CTP + Water + proton → Ammonium + UTP  (cytosol)
   Genes: ECCG_RS12075 or WP_001234767.1

24. CTP Synthase (NH3) (CTPS1), EC 6.3.4.2
   ATP + Ammonium + UTP → ADP + CTP + 2 proton + hydrogenphosphate  (cytosol)
   Genes: ECCG_RS08725 or (WP_000207684.1 or ECCG_RS06700)

25. ribonucleoside-triphosphate reductase (CTP) (RNTR3), EC 1.17.4.2
   CTP + Reduced thioredoxin → dCTP + Water + Oxidized thioredoxin  (cytosol)
   Genes: ECCG_RS01630

26. adenylate kinase (dCTP) (ADK8)
   AMP + dCTP ⇌ ADP + dCDP  (cytosol)
   Genes: 550672.3.495_17.peg

27. Cytidylate Kinase (dCMP) (CYTK2), EC 2.7.4.13, 2.7.4.14, 2.7.4.25
   ATP + dCMP ⇌ ADP + dCDP  (cytosol)
   Genes: ECCG_RS17980 or WP_000125016.1

28. Nucleoside-Diphosphate Kinase (ATP:dCDP) (NDPK7), EC 2.7.4.6
   ATP + dCDP ⇌ ADP + dCTP  (cytosol)
   Genes: ECCG_RS09865 or WP_000963837.1

29. dCTP deaminase (DCTPD), EC 3.5.4.13
   dCTP + Water + proton → dUTP + Ammonium  (cytosol)
   Genes: WP_001234767.1 or ECCG_RS12075

30. adenylate kinase (dUTP) (ADK11)
   AMP + dUTP ⇌ ADP + dUDP  (cytosol)
   Genes: 550672.3.495_17.peg

31. Nucleoside-Diphosphate Kinase (ATP:dUDP) (NDPK6), EC 2.7.4.6
   ATP + dUDP ⇌ ADP + dUTP  (cytosol)
   Genes: ECCG_RS09865 or WP_000963837.1

32. ATP:dUMP Phosphotransferase (URIDK3), EC 3.2.1.18
   ATP + dUMP ⇌ ADP + dUDP  (cytosol)
   Genes: ECCG_RS04445 or WP_001295237.1 or ECCG_RS02370

33. UTPcytidine 5-phosphotransferase (CYTDK4), EC 2.7.1.48
   Cytidine + UTP → CMP + proton + UDP  (cytosol)
   Genes: ECCG_RS12070 or WP_001295424.1 or (ECCG_RS08610 or WP_000808376.1)

34. Nucleoside-Diphosphate Kinase (ATP:UDP) (NDPK2), EC 2.7.4.6
   ATP + UDP ⇌ ADP + UTP  (cytosol)
   Genes: 550672.3.2246_16.peg

35. ribonucleoside-triphosphate reductase (UTP) (RNTR4), EC 1.17.4.2
   Reduced thioredoxin + UTP → dUTP + Water + Oxidized thioredoxin  (cytosol)
   Genes: ECCG_RS01630

36. Uridine triphosphate:AMP phosphotransferase (UTPATPT), EC 2.7.4.10
   AMP + UTP ⇌ ADP + UDP  (cytosol)
   Genes: 550672.3.495_17.peg

37. Ribonucleoside-Diphosphate Reductase (CDP) (RNDR3), EC 1.17.4.1
   CDP + Reduced thioredoxin → dCDP + Water + Oxidized thioredoxin  (cytosol)
   Genes: ECCG_RS11320 or (ECCG_RS09275 and ECCG_RS09285 and ECCG_RS09280) or ECCG_RS11325

38. Deoxyguanylate Kinase (dGMP:ATP) (DGK1), EC 2.7.4.12, 2.7.4.13, 2.7.4.8
   ATP + dGMP ⇌ ADP + dGDP  (cytosol)
   Genes: (ECCG_RS04445 or WP_001295237.1 or ECCG_RS02370) or (ECCG_RS02370 or WP_001295237.1 or ECCG_RS04445)

39. adenylate kinase (dGTP) (ADK9)
   AMP + dGTP ⇌ ADP + dGDP  (cytosol)
   Genes: 550672.3.495_17.peg

40. Nucleoside-Diphosphate Kinase (ATP:dGDP) (NDPK5), EC 2.7.4.6
   ATP + dGDP ⇌ ADP + dGTP  (cytosol)
   Genes: ECCG_RS09865 or WP_000963837.1

41. Nucleoside triphosphate tripolyhydrolase (NTPTP1), EC 3.1.5.1
   dGTP + Water → Deoxyguanosine + triphosphate(5-)  (cytosol)
   Genes: WP_000057067.1

42. adenylate kinase (Inorganic triphosphate) (ADK2), EC 2.7.4.3
   AMP + triphosphate(5-) ⇌ ADP + Diphosphate  (cytosol)
   Genes: ECCG_RS21150 or WP_001220233.1

43. Deoxyuridine Kinase (ATP:Deoxyuridine) (DURIK1), EC 2.7.1.145, 2.7.1.21
   ATP + Deoxyuridine → ADP + dUMP + proton  (cytosol)
   Genes: (WP_000068079.1 or ECCG_RS16290) or WP_001173673.1

44. Thymidylate Synthase (TMDS), EC 2.1.1.45
   dUMP + 5,10-Methylenetetrahydrofolate → 7,8-Dihydrofolate + dTMP  (cytosol)
   Genes: 550672.3.3045_20.peg

45. DTMP Kinase (DTMPK), EC 2.7.4.12, 2.7.4.13, 2.7.4.9
   ATP + dTMP → ADP + dTDP  (cytosol)
   Genes: WP_001257000.1 or ECCG_RS17090

46. adenylate kinase (dTTP) (ADK10)
   AMP + dTTP ⇌ ADP + dTDP  (cytosol)
   Genes: 550672.3.495_17.peg

47. Nucleoside-Diphosphate Kinase (ATP:dTDP) (NDPK4), EC 2.7.4.6
   ATP + dTDP ⇌ ADP + dTTP  (cytosol)
   Genes: ECCG_RS09865 or WP_000963837.1

48. Deoxyuridine Phosphorylase (DURIPP), EC 2.4.2.1, 2.4.2.2, 2.4.2.3, 2.4.2.4
   Deoxyuridine + hydrogenphosphate ⇌ 2-Deoxy-D-ribose 1-phosphate + uracil  (cytosol)
   Genes: ECCG_RS01095 or WP_000224877.1

49. guanosine-5-triphosphate,3-diphosphate diphosphatase (GTPDPDP), EC 3.6.1.40
   Guanosine 3-diphosphate 5-triphosphate + Water → proton + hydrogenphosphate + Guanosine 3,5-bis(diphosphate)  (cytosol)
   Genes: WP_001299253.1 or ECCG_RS03815

50. guanosine-3,5-bis(diphosphate) 3-diphosphatase (PPGPPDP), EC 3.1.7.2
   Water + Guanosine 3,5-bis(diphosphate) → GDP + Diphosphate  (cytosol)
   Genes: ECCG_RS08705 or ECCG_RS04435

51. Inosine hydrolase (INSH), EC 3.2.2.8
   Water + Inosine → Hypoxanthine + D-ribose  (cytosol)
   Genes: (ECCG_RS11645 or ECCG_RS00880) or WP_001114536.1

52. Nucleoside-Diphosphate Kinase (ATP:GDP) (NDPK1), EC 2.7.4.6
   ATP + GDP ⇌ ADP + GTP  (cytosol)
   Genes: ECCG_RS09865 or WP_000963837.1

53. Nucleoside-Diphosphate Kinase (ATP:DIDP) (NDPK10), EC 2.7.4.6
   ATP + dIDP ⇌ ADP + dITP(4-)  (cytosol)
   Genes: WP_000963837.1

54. ATP:nucleoside-phosphate phosphotransferase (NPPH)
   ATP + Nucleoside phosphate ⇌ ADP + Nucleoside diphosphate  (cytosol)
   Genes: ECCG_RS02370 or WP_001295237.1 or ECCG_RS04445

55. 5-Nucleotidase (dAMP) (NTD6), EC 3.1.3.5, 3.1.3.89
   dAMP(2-) + Water → 2-deoxyadenosine + hydrogenphosphate  (cytosol)
   Genes: ECCG_RS21120

56. Deoxyadenosine Deaminase (DADA), EC 3.5.4.4
   2-deoxyadenosine + Water + proton → Deoxyinosine + Ammonium  (cytosol)
   Genes: WP_000567490.1 or ECCG_RS14195

57. 5-Nucleotidase (AMP) (NTD7), EC 3.1.3.5
   AMP + Water → Adenosine + hydrogenphosphate  (cytosol)
   Genes: ECCG_RS21120

58. Adenosine Kinase (ADNK1), EC 2.7.1.20, 2.7.1.74
   Adenosine + ATP → ADP + AMP + proton  (cytosol)
   Genes: WP_001269520.1 or ECCG_RS00520

59. 5-Nucleotidase (dGMP) (NTD8), EC 3.1.3.5, 3.1.3.89
   dGMP + Water → Deoxyguanosine + hydrogenphosphate  (cytosol)
   Genes: ECCG_RS21120

60. 3, 5-Cyclic-Nucleotide Phosphodiesterase (PDE4), EC 3.1.4.17, 3.1.4.35
   3,5-cyclic GMP(1-) + Water → GMP + proton  (cytosol)
   Genes: ECCG_RS07385

61. Guanylate Kinase (GMP:ATP) (GK1), EC 2.7.4.8
   ATP + GMP ⇌ ADP + GDP  (cytosol)
   Genes: (ECCG_RS04445 or WP_001295237.1 or ECCG_RS02370) or (ECCG_RS02370 or WP_001295237.1 or ECCG_RS04445)

62. guanylate kinase (GMPdATP) (GK2), EC 2.7.4.8
   dATP + GMP ⇌ dADP + GDP  (cytosol)
   Genes: ECCG_RS04445 or ECCG_RS02370 or WP_001295237.1

63. adenylate kinase (dATP) (ADK7)
   AMP + dATP ⇌ ADP + dADP  (cytosol)
   Genes: 550672.3.495_17.peg

64. Nucleoside-Diphosphate Kinase (ATP:dADP) (NDPK8), EC 2.7.4.6
   ATP + dADP ⇌ ADP + dATP  (cytosol)
   Genes: ECCG_RS09865 or WP_000963837.1

65. ATP:AMP Phosphotransferase Ec:2.7.4.11 (r0345)
   ATP + dAMP(2-) ⇌ ADP + dADP  (cytosol)
   Genes: ECCG_RS21150 or WP_001220233.1

66. GMP Reductase (GMPR), EC 1.7.1.7
   GMP + 2 proton + Nicotinamide adenine dinucleotide phosphate - reduced → IMP + Nicotinamide adenine dinucleotide phosphate + Ammonium  (cytosol)
   Genes: 550672.3.4376.peg

67. Adenylosuccinate Synthase (ADSS), EC 6.3.4.4
   L-aspartate + GTP + IMP → N6-(1,2-Dicarboxyethyl)-AMP + GDP + 2 proton + hydrogenphosphate  (cytosol)
   Genes: 550672.3.4528.peg

68. IMP Dehydrogenase (IMPD), EC 1.1.1.205
   Water + IMP + Nicotinamide adenine dinucleotide → proton + Nicotinamide adenine dinucleotide - reduced + Xanthosine 5-phosphate  (cytosol)
   Genes: 550672.3.2234_19.peg

69. GMP Synthase (GMPS2), EC 6.3.5.2
   ATP + L-glutamine + Water + Xanthosine 5-phosphate → AMP + L-glutamate + GMP + 2 proton + Diphosphate  (cytosol)
   Genes: 550672.3.2235_17.peg

70. 5-Nucleotidase (GMP) (NTD9), EC 3.1.3.5
   GMP + Water → Guanosine + hydrogenphosphate  (cytosol)
   Genes: ECCG_RS21120

71. Guanosine ribohydrolase (GNNUC), EC 3.2.2.1
   Guanosine + Water → Guanine + D-ribose  (cytosol)
   Genes: ECCG_RS11645 or ECCG_RS00880

72. guanosine kinase (GSNK), EC 2.7.1.73
   ATP + Guanosine → ADP + GMP + proton  (cytosol)
   Genes: ECCG_RS21135

73. Guanosine Aminohydrolase (r1384), EC 3.5.4.15
   Guanosine + Water + proton ⇌ Ammonium + xanthosine  (cytosol)
   Genes: ECCG_RS12250

74. Xanthosine hydrolase (XTSNH), EC 3.2.2.8
   Water + xanthosine → D-ribose + Xanthine  (cytosol)
   Genes: ECCG_RS00880 or ECCG_RS11645

75. 5-Nucleotidase (XMP) (NTD10), EC 3.1.3.5
   Water + Xanthosine 5-phosphate → hydrogenphosphate + xanthosine  (cytosol)
   Genes: ECCG_RS21120

76. Ribonucleoside-Diphosphate Reductase (ADP) (RNDR1), EC 1.17.4.1
   ADP + Reduced thioredoxin → dADP + Water + Oxidized thioredoxin  (cytosol)
   Genes: ECCG_RS11320 or (ECCG_RS09280 and ECCG_RS09285 and ECCG_RS09275) or ECCG_RS11325

77. Ribonucleoside-Diphosphate Reductase (GDP) (RNDR2), EC 1.17.4.1
   GDP + Reduced thioredoxin → dGDP + Water + Oxidized thioredoxin  (cytosol)
   Genes: ECCG_RS11320 or (ECCG_RS09280 and ECCG_RS09285 and ECCG_RS09275) or ECCG_RS11325

78. Ribonucleoside-Diphosphate Reductase (UDP) (RNDR4), EC 1.17.4.1
   Reduced thioredoxin + UDP → dUDP + Water + Oxidized thioredoxin  (cytosol)
   Genes: ECCG_RS11320 or (ECCG_RS09285 and ECCG_RS09275 and ECCG_RS09280) or ECCG_RS11325

79. ribonucleoside-triphosphate reductase (ATP) (RNTR1), EC 1.17.4.2
   ATP + Reduced thioredoxin → dATP + Water + Oxidized thioredoxin  (cytosol)
   Genes: ECCG_RS01630

80. ribonucleoside-triphosphate reductase (GTP) (RNTR2), EC 1.17.4.2
   GTP + Reduced thioredoxin → dGTP + Water + Oxidized thioredoxin  (cytosol)
   Genes: ECCG_RS01630

81. Sulfate Adenylyltransferase (SADT), EC 2.7.7.4
   ATP + proton + sulfate → 5-adenylyl sulfate(2-) + Diphosphate  (cytosol)
   Genes: 550672.3.2959_9.peg or 550672.3.2960_10.peg

82. Adenylyl-Sulfate Kinase (ADSK), EC 2.7.1.25
   5-adenylyl sulfate(2-) + ATP → ADP + proton + Phosphoadenosine phosphosulfate  (cytosol)
   Genes: 550672.3.2958.peg

83. Thymidine Kinase (ATP:Thymidine) (TMDK1), EC 2.7.1.145, 2.7.1.21
   ATP + Thymidine → ADP + dTMP + proton  (cytosol)
   Genes: (ECCG_RS16290 or WP_000068079.1) or WP_001173673.1

84. UMP Kinase (UMPK), EC 2.7.4.14, 2.7.4.22, 2.7.4.4
   ATP + UMP ⇌ ADP + UDP  (cytosol)
   Genes: (WP_001220233.1 or ECCG_RS21150) or (WP_001295237.1 or ECCG_RS02370 or ECCG_RS04445)

85. ITPcytidine 5-phosphotransferase (CYTDK3), EC 2.7.4.14
   Cytidine + ITP(3-) → CMP + proton + IDP(3-)  (cytosol)
   Genes: (ECCG_RS17980 or WP_000125016.1) or (ECCG_RS08610 or WP_000808376.1)

86. Nucleoside-Diphosphate Kinase (ATP:IDP) (NDPK9), EC 2.7.4.6
   ATP + IDP(3-) ⇌ ADP + ITP(3-)  (cytosol)
   Genes: ECCG_RS09865 or WP_000963837.1